One subsystem of blankName (saracardoso/Metabolic_Models), a genome-scale metabolic model of Homo sapiens: 17 reactions and 33 genes.

1. MAR03933, EC 1.1.1.284
   formylglutathione + H+ + NADH <-> hydroxymethylglutathione + NAD+  (cytosol)
   Genes: ADH5
   Evidence: PMID 18288723

2. MAR03937, EC 3.1.2.12
   formylglutathione + H2O -> formate + GSH + H+  (cytosol)
   Genes: ESD
   Evidence: PMID 18288723

3. MAR04116, EC 1.11.1.9, 1.11.1.15
   2 GSH + H2O2 -> GSSG + 2 H2O  (cytosol)
   Genes: GPX7 or PRDX1 or PRDX6 or PRDX5 or GPX8 or PRDX3 or GPX4 or PRDX2 or GPX2 or GPX6 or GPX3 or GPX5 or GPX1
   Evidence: PMID 12427732, 2229017, 25178, 28781, 4209402, 6882790, 7437054 Closed in the default model.

4. MAR03868, EC 1.8.1.7
   GSSG + H+ + NADH -> 2 GSH + NAD+  (cytosol)
   Genes: GSR
   Evidence: PMID 10781871, 12821209, 237878, 31912, 4380255, 8981046, 9621574

5. MAR04175, EC 2.3.2.2, 3.4.11.4
   GSH + H2O -> cys-gly + glutamate  (cytosol)
   Genes: GGT5 or GGT1 or GGTLC2 or GGT7 or GGT2P or GGT6 or GGTLC3
   Evidence: PMID 1968061, 3511062 Closed in the default model.

6. MAR04328, EC 3.4.11.1, 3.4.11.2
   cys-gly + H2O -> cysteine + glycine  (cytosol)
   Genes: LAP3 or NPEPPS or ANPEP
   Evidence: PMID 16189153, 9751082

7. MAR04324, EC 6.3.2.2
   ATP + cysteine + glutamate -> ADP + gamma-glutamyl-cysteine + H+ + Pi  (cytosol)
   Genes: GCLC and GCLM
   Evidence: PMID 10218110, 10978506

8. MAR04326, EC 6.3.2.3
   ATP + gamma-glutamyl-cysteine + glycine -> ADP + GSH + H+ + Pi  (cytosol)
   Genes: GSS
   Evidence: PMID 10978506, 11080313, 2888673

9. MAR08769, EC 2.3.2.2
   alanine [cytosol] + GSH [cytosol] -> (5-L-glutamyl)-L-amino acid [extracellular] + cys-gly [extracellular]
   Genes: GGT5 or GGT1 or GGTLC2 or GGT7 or GGT2P or GGTLC1 or GGT6 Closed in the default model.

10. MAR08770, EC 2.3.2.4
   (5-L-glutamyl)-L-amino acid [extracellular] -> 5-oxoproline [cytosol] + alanine [cytosol]
   Genes: GGCT or GGACT

11. MAR03889, EC 3.5.2.9
   5-oxoproline + ATP + 2 H2O -> ADP + glutamate + H+ + Pi  (cytosol)
   Genes: OPLAH
   Evidence: PMID 10078874, 9516961

12. MAR04329, EC 3.4.11.1, 3.4.11.2
   cys-gly + H2O -> cysteine + glycine  (extracellular)
   Genes: LAP3 or NPEPPS or ANPEP
   Evidence: PMID 16189153, 9751082

13. MAR04708, EC 2.3.2.4
   gamma-glutamyl-cysteine -> 5-oxoproline + cysteine  (cytosol)
   Genes: GGCT or GGACT
   Evidence: PMID 6137189

14. MAR04120, EC 1.11.1.9, 1.11.1.15
   2 GSH + H2O2 -> GSSG + 2 H2O  (extracellular)
   Genes: GPX7 or PRDX1 or PRDX6 or PRDX5 or GPX8 or PRDX3 or GPX4 or PRDX2 or GPX2 or GPX6 or GPX3 or GPX5 or GPX1
   Evidence: PMID 12427732, 2229017, 25178, 28781, 4209402, 6882790, 7437054

15. MAR04176, EC 2.3.2.2, 3.4.11.4
   GSH + H2O -> cys-gly + glutamate  (extracellular)
   Genes: GGT5 or GGT1 or GGTLC2 or GGT7 or GGT2P or GGT6 or GGTLC3
   Evidence: PMID 1968061, 3511062 Closed in the default model.

16. MAR03869, EC 1.8.1.7
   GSSG + H+ + NADH -> 2 GSH + NAD+  (mitochondria)
   Genes: GSR
   Evidence: PMID 10781871, 12821209, 237878, 31912, 4380255, 8981046, 9621574

17. MAR04121, EC 1.11.1.9, 1.11.1.15
   2 GSH + H2O2 -> GSSG + 2 H2O  (mitochondria)
   Genes: GPX7 or PRDX1 or PRDX6 or PRDX5 or GPX8 or PRDX3 or GPX4 or PRDX2 or GPX2 or GPX6 or GPX3 or GPX5 or GPX1
   Evidence: PMID 12427732, 2229017, 25178, 28781, 4209402, 6882790, 7437054 Closed in the default model.

Subsystem: Glutathione metabolism